One subsystem of Path2Models BMID000000142099, a genome-scale metabolic model of Ignavibacterium album (strain DSM 19864 / JCM 16511 / NBRC 101810 / Mat9-16): 29 reactions and 53 genes.
The model assigns no subsystems; reactions are grouped by the KEGG pathway of their KEGG reaction, so a group may be only a fragment of its pathway. Arrows are two-way because the pipeline did not curate directions.

1. Succinate:CoA ligase (ADP-forming), EC 6.2.1.4, 6.2.1.5
   ADP + phosphate + succinyl-CoA(5-) <=> CoA + succinate(2-) + ATP  (intracellular)
   Genes: IALB_1071 or IALB_2101

2. Succinate:(acceptor) oxidoreductase, EC 1.3.5.1, 1.3.99.1
   H(+) + succinate(2-) + FAD <=> H(+) + FADH2 + fumarate(2-)  (intracellular)
   Genes: IALB_2297 or IALB_2298 or IALB_2299

3. (S)-malate hydro-lyase (fumarate-forming), EC 4.2.1.2
   H2O + fumarate(2-) <=> (S)-malate  (intracellular)
   Genes: IALB_2739

4. (S)-malate:NAD+ oxidoreductase, EC 1.1.1.299, 1.1.1.37, 1.1.1.38
   H(+) + NADH(2-) + oxaloacetate <=> NAD(+) + (S)-malate  (intracellular)
   Genes: IALB_2127

5. succinyl-CoA:malate CoA-transferase, EC 2.8.3.-
   succinyl-CoA(5-) + (S)-malate <=> (S)-malyl-CoA + succinate(2-)  (intracellular)
   Genes: IALB_1071 or IALB_2101

6. 5-methyltetrahydrofolate:NAD+ oxidoreductase, EC 1.5.1.20
   H(+) + NADH(2-) + (6R)-5,10-methylenetetrahydrofolate <=> 5-methyltetrahydrofolate(2-) + NAD(+)  (intracellular)
   Genes: IALB_0729

7. (S)-3-Hydroxybutanoyl-CoA:NAD+ oxidoreductase, EC 1.1.1.157, 1.1.1.211, 1.1.1.35
   H(+) + NADH(2-) + acetoacetyl-CoA(4-) <=> (S)-3-hydroxybutanoyl-CoA(4-) + NAD(+)  (intracellular)
   Genes: IALB_1276 or IALB_1573

8. (S)-3-Hydroxybutanoyl-CoA hydro-lyase, EC 4.2.1.-, 4.2.1.116, 4.2.1.17, 4.2.1.55
   H2O + crotonoyl-CoA(4-) <=> (S)-3-hydroxybutanoyl-CoA(4-)  (intracellular)
   Genes: IALB_2238

9. isocitrate hydro-lyase (cis-aconitate-forming), EC 4.2.1.3
   H2O + cis-aconitate(3-) <=> isocitrate(3-)  (intracellular)
   Genes: IALB_2872

10. Isocitrate:NADP+ oxidoreductase (decarboxylating), EC 1.1.1.42
   CO(2) + 2-oxoglutarate + NADPH <=> NADP(+) + isocitrate(3-)  (intracellular)
   Genes: IALB_0043 or IALB_0046 or IALB_0519

11. 5,10-methylenetetrahydrofolate:NADP+ oxidoreductase, EC 1.5.1.5
   (6R)-5,10-methylenetetrahydrofolate + NADP(+) <=> (6R)-5,10-methenyltetrahydrofolate + NADPH  (intracellular)
   Genes: IALB_1808

12. 5,10-Methenyltetrahydrofolate 5-hydrolase (decyclizing), EC 3.5.4.9, 6.3.4.3
   H2O + (6R)-5,10-methenyltetrahydrofolate <=> H(+) + 10-formyltetrahydrofolate(2-)  (intracellular)
   Genes: IALB_1808

13. Formate:tetrahydrofolate ligase (ADP-forming), EC 3.5.4.9, 6.3.4.3
   ATP + formate + (6S)-5,6,7,8-tetrahydrofolate <=> 10-formyltetrahydrofolate(2-) + ADP + phosphate  (intracellular)
   Genes: IALB_1853 or IALB_1854

14. citrate hydro-lyase (cis-aconitate-forming), EC 4.2.1.3, 4.2.1.4
   H2O + cis-aconitate(3-) <=> citrate  (intracellular)
   Genes: IALB_2872

15. acetyl-CoA:oxaloacetate C-acetyltransferase [(pro-S)-carboxymethyl-forming, ADP-phosphorylating], EC 2.3.3.8, 4.1.3.6
   CoA + citrate + ATP <=> acetyl-CoA(4-) + oxaloacetate + ADP + phosphate  (intracellular)
   Genes: IALB_2672 or IALB_1146 or IALB_1147

16. Acetate:CoA ligase (AMP-forming), EC 6.2.1.1
   diphosphate(3-) + AMP + acetyl-CoA(4-) <=> CoA + acetate + ATP  (intracellular)
   Genes: IALB_1143

17. ATP:acetate phosphotransferase, EC 2.7.2.1, 2.7.2.15
   acetyl phosphate(2-) + ADP <=> acetate + ATP  (intracellular)
   Genes: IALB_1277

18. Acetyl-CoA:acetyl-CoA C-acetyltransferase, EC 2.3.1.16, 2.3.1.9
   CoA + acetoacetyl-CoA(4-) <=> 2 acetyl-CoA(4-)  (intracellular)
   Genes: IALB_1572

19. acetyl-CoA:phosphate acetyltransferase, EC 2.3.1.8
   CoA + acetyl phosphate(2-) <=> acetyl-CoA(4-) + phosphate  (intracellular)
   Genes: IALB_0466

20. Acetyl-CoA:carbon-dioxide ligase (ADP-forming), EC 6.4.1.2
   H(+) + malonyl-CoA(5-) + ADP + phosphate <=> acetyl-CoA(4-) + ATP + bicarbonate  (intracellular)
   Genes: IALB_0747 or IALB_0807 or IALB_0808 or IALB_1541 or IALB_1913

21. Propanoyl-CoA:carbon-dioxide ligase (ADP-forming), EC 6.4.1.3
   H(+) + (S)-methylmalonyl-CoA(5-) + ADP + phosphate <=> ATP + bicarbonate + propionyl-CoA(4-)  (intracellular)
   Genes: IALB_1752

22. Pyruvate:carbon-dioxide ligase (ADP-forming), EC 6.4.1.1
   pyruvate + ATP + bicarbonate <=> H(+) + oxaloacetate + ADP + phosphate  (intracellular)
   Genes: IALB_1429

23. phosphate:oxaloacetate carboxy-lyase (adding phosphate;phosphoenolpyruvate-forming), EC 4.1.1.31
   H(+) + oxaloacetate + phosphate <=> CO(2) + H2O + phosphoenolpyruvate  (intracellular)
   Genes: IALB_1142

24. 2-oxoglutarate:ferredoxin oxidoreductase (decarboxylating), EC 1.2.7.3
   2 H(+) + CO(2) + 2 reduced ferredoxin + succinyl-CoA(5-) <=> CoA + 2 oxidized ferredoxin + 2-oxoglutarate  (intracellular)
   Genes: IALB_0271 or IALB_0272 or IALB_0273 or IALB_0274 or IALB_1501 or IALB_1502 or IALB_1242 or IALB_1649 or IALB_1654 or IALB_2982

25. pyruvate:ferredoxin 2-oxidoreductase (CoA-acetylating), EC 1.2.7.-, 1.2.7.1
   H(+) + CO(2) + reduced ferredoxin + acetyl-CoA(4-) <=> CoA + oxidized ferredoxin + pyruvate  (intracellular)
   Genes: IALB_1654 or IALB_2978 or IALB_2979 or IALB_2982 or IALB_2949

26. ATP:pyruvate,phosphate phosphotransferase, EC 2.7.9.1
   pyruvate + ATP + phosphate <=> H(+) + diphosphate(3-) + AMP + phosphoenolpyruvate  (intracellular)
   Genes: IALB_0341

27. ATP:pyruvate,water phosphotransferase, EC 2.7.9.2
   H2O + pyruvate + ATP <=> 2 H(+) + AMP + phosphoenolpyruvate + phosphate  (intracellular)
   Genes: IALB_0603

28. (R)-Methylmalonyl-CoA CoA-carbonylmutase, EC 5.4.99.2
   succinyl-CoA(5-) <=> (R)-methylmalonyl-CoA(5-)  (intracellular)
   Genes: IALB_2040 or IALB_2112 or IALB_2440 or IALB_2442

29. Methylmalonyl-CoA epimerase, EC 5.1.99.1
   (R)-methylmalonyl-CoA(5-) <=> (S)-methylmalonyl-CoA(5-)  (intracellular)
   Genes: IALB_1433

Genes: IALB_1143, IALB_0271, IALB_0272, IALB_0273, IALB_0274, IALB_1501, IALB_1502, IALB_1242, IALB_1649, IALB_1654, IALB_2982, IALB_1071, IALB_2101, IALB_2739, IALB_2872, IALB_2127, IALB_1572, IALB_2040, IALB_2112, IALB_2440, IALB_2442, IALB_1433, IALB_1752, IALB_0466, IALB_1277, IALB_0043, IALB_0046, IALB_0519, IALB_0341, IALB_0747, IALB_0807, IALB_0808, IALB_1541, IALB_1913, IALB_2297, IALB_2298, IALB_2299, IALB_0729, IALB_1808, IALB_1276, IALB_1573, IALB_1853, IALB_1854, IALB_2978, IALB_2979, IALB_2949, IALB_2672, IALB_1146, IALB_1147, IALB_1142, IALB_1429, IALB_0603, IALB_2238

Subsystem: Carbon fixation pathways in prokaryotes